A KEGG organism pathway
Organism: Ketogulonicigenium vulgare WSH-001 (Prokaryotes > Bacteria > Alphaproteobacteria > Ketogulonicigenium) (part 5 of 6)
The steps and any description are KEGG's general ones. This genome's genes are matched to them by orthology.

## Further reactions
* (S)-Methylmalonate semialdehyde <=> Methylmalonate. (S)-Methylmalonate semialdehyde + NAD+ + H2O <=> Methylmalonate + NADH + H+ (R03869, EC 1.2.1.3). Catalysed by aldehyde dehydrogenase (NAD+): ald, aldA.
* D-Phenylalanine <=> Phenylpyruvate. D-Phenylalanine + H2O + Quinone <=> Phenylpyruvate + Ammonia + Hydroquinone (R01374, EC 1.4.5.1). Catalysed by D-amino-acid dehydrogenase: dadA (KVU_1095).
* Phenylpyruvate <=> 2-Hydroxyphenylacetate. Phenylpyruvate + Oxygen <=> 2-Hydroxyphenylacetate + CO2 (R01372, EC 1.13.11.27). Catalysed by 4-hydroxyphenylpyruvate dioxygenase: KVU_2376.
* D-Phenylalanine <=> Phenylpyruvate. D-Phenylalanine + 2-Oxoglutarate <=> Phenylpyruvate + D-Glutamate (R01582, EC 2.6.1.21). Catalysed by D-alanine transaminase: KVU_2546.
* 2-Phenylacetamide <=> Phenylacetic acid. 2-Phenylacetamide + H2O <=> Phenylacetic acid + Ammonia (R02540, EC 3.5.1.4). Catalysed by amidase: KVU_0218.
* 3-Fumarylpyruvate <=> Fumarate + Pyruvate. 3-Fumarylpyruvate + H2O <=> Fumarate + Pyruvate (R01085, EC 3.7.1.20). Catalysed by fumarylpyruvate hydrolase: KVU_1320.
* L-Phenylalanine <=> N-Acetyl-L-phenylalanine. Acetyl-CoA + L-Phenylalanine <=> CoA + N-Acetyl-L-phenylalanine (R00693, EC 2.3.1.53). Catalysed by L-phenylalanine/L-methionine N-acetyltransferase: KVU_2170.
* L-Phenylalanine <=> 2-Phenylacetamide. L-Phenylalanine + Oxygen <=> 2-Phenylacetamide + CO2 (R00698, EC 1.11.1.21). Catalysed by catalase-peroxidase: katA (KVU_1833).
* Mandelonitrile <=> Prunasin. Prunasin + H2O <=> Mandelonitrile + D-Glucose (R02558, EC 3.2.1.21). Catalysed by beta-glucosidase: bglSf (KVU_0214), bglSb (KVU_0933); beta-glucosidase: bglA (KVU_1334).
* Prunasin <=> Amygdalin. Prunasin + D-Glucose <=> Amygdalin + H2O (R02985, EC 3.2.1.21). Catalysed by beta-glucosidase: bglSf, bglSb; beta-glucosidase: bglA.
* Quercetin <=> Isoquercitrin. Isoquercitrin + H2O <=> Quercetin + beta-D-Glucose (R13065, EC 3.2.1.21). Catalysed by beta-glucosidase: bglSf, bglSb; beta-glucosidase: bglA.
* 4-Coumaryl alcohol <=> p-Hydroxyphenyl lignin (R04007, EC 1.11.1.21). Catalysed by catalase-peroxidase: katA.
* Coniferyl alcohol <=> Guaiacyl lignin (R02596, EC 1.11.1.21). Catalysed by catalase-peroxidase: katA.
* Sinapyl alcohol <=> Syringyl lignin (R03919, EC 1.11.1.21). Catalysed by catalase-peroxidase: katA.
* Itaconate <=> Itaconyl-CoA. ATP + Itaconate + CoA <=> ADP + Orthophosphate + Itaconyl-CoA (R02404, EC 6.2.1.5). Catalysed by succinyl-CoA synthetase alpha subunit: sucD; succinyl-CoA synthetase beta subunit: sucC.
* GTP <=> GMP. GTP + H2O <=> GMP + Diphosphate (R00426, EC 3.6.1.9). Catalysed by nucleoside triphosphate diphosphatase: mazG.
* GTP <=> Guanosine 3'-diphosphate 5'-triphosphate. ATP + GTP <=> AMP + Guanosine 3'-diphosphate 5'-triphosphate (R00429, EC 2.7.6.5). Catalysed by GTP diphosphokinase / guanosine-3',5'-bis(diphosphate) 3'-diphosphatase: KVU_0163.
* Guanosine 3'-diphosphate 5'-triphosphate <=> Guanosine 3',5'-bis(diphosphate). Guanosine 3'-diphosphate 5'-triphosphate + H2O <=> Guanosine 3',5'-bis(diphosphate) + Orthophosphate (R03409, EC 3.6.1.11, 3.6.1.40). Catalysed by exopolyphosphatase / guanosine-5'-triphosphate,3'-diphosphate pyrophosphatase: KVU_0378, KVU_1186.
* Guanosine 3',5'-bis(diphosphate) <=> GDP. Guanosine 3',5'-bis(diphosphate) + H2O <=> GDP + Diphosphate (R00336, EC 3.1.7.2). Catalysed by GTP diphosphokinase / guanosine-3',5'-bis(diphosphate) 3'-diphosphatase: KVU_0163.
* GDP <=> GTP. GTP + Pyruvate <=> GDP + Phosphoenolpyruvate (R00430, EC 2.7.1.40). Catalysed by pyruvate kinase: pykA.
* Guanine <=> GMP. GMP + Diphosphate <=> Guanine + 5-Phospho-alpha-D-ribose 1-diphosphate (R01229, EC 2.4.2.22, 2.4.2.8). Catalysed by hypoxanthine phosphoribosyltransferase: hpt (KVU_1169); xanthine phosphoribosyltransferase: gpt (KVU_0616).
* Xanthine <=> Xanthosine 5'-phosphate. Xanthosine 5'-phosphate + Diphosphate <=> Xanthine + 5-Phospho-alpha-D-ribose 1-diphosphate (R02142, EC 2.4.2.22, 2.4.2.8). Catalysed by hypoxanthine phosphoribosyltransferase: hpt; xanthine phosphoribosyltransferase: gpt.
* Xanthosine 5'-phosphate <=> Xanthosine. Xanthosine 5'-phosphate + H2O <=> Xanthosine + Orthophosphate (R02719, EC 3.1.3.5). Catalysed by 5'/3'-nucleotidase: surE; 5'-nucleotidase / UDP-sugar diphosphatase: KVU_1714.
* Xanthosine <=> Xanthine. Xanthosine + Orthophosphate <=> Xanthine + alpha-D-Ribose 1-phosphate (R02297, EC 2.4.2.1). Catalysed by purine-nucleoside phosphorylase: deoD.
* dGTP <=> dGMP. dGTP + H2O <=> dGMP + Diphosphate (R01855, EC 3.6.1.-). Catalysed by XTP/dITP diphosphohydrolase: KVU_2242.
* dGTP <=> Deoxyguanosine. dGTP + H2O <=> Deoxyguanosine + Triphosphate (R01856, EC 3.1.5.1). Catalysed by dGTPase: KVU_1491, KVU_1788.
* Deoxyguanosine <=> dGMP. dGMP + H2O <=> Deoxyguanosine + Orthophosphate (R01968, EC 3.1.3.5, 3.1.3.89). Catalysed by 5'/3'-nucleotidase: surE; 5'-nucleotidase: KVU_2266; 5'-nucleotidase / UDP-sugar diphosphatase: KVU_1714.
* Deoxyguanosine <=> Guanine. Deoxyguanosine + Orthophosphate <=> Guanine + 2-Deoxy-D-ribose 1-phosphate (R01969, EC 2.4.2.1). Catalysed by purine-nucleoside phosphorylase: deoD.
* Tetrahydrofolate <=> 10-Formyltetrahydrofolate. 10-Formyltetrahydrofolate + H2O <=> Formate + Tetrahydrofolate (R00944, EC 3.5.1.10). Catalysed by formyltetrahydrofolate deformylase: purU (KVU_0168).
* Folinic acid <=> 5,10-Methenyltetrahydrofolate. ATP + Folinic acid + H+ <=> ADP + Orthophosphate + 5,10-Methenyltetrahydrofolate (R02301, EC 6.3.3.2). Catalysed by 5-formyltetrahydrofolate cyclo-ligase: KVU_1782.
* Tetrahydrofolate <=> 10-Formyltetrahydrofolate. L-Methionyl-tRNA + 10-Formyltetrahydrofolate <=> Tetrahydrofolate + N-Formylmethionyl-tRNA (R03940, EC 2.1.2.9). Catalysed by methionyl-tRNA formyltransferase: fmt (KVU_0169).
* Thiosulfate <=> Sulfite. Thiosulfate + Cyanide ion <=> Sulfite + Thiocyanate (R01931, EC 2.8.1.1). Catalysed by thiosulfate/3-mercaptopyruvate sulfurtransferase: KVU_1838, KVU_2030, sseA1, sseA.
* AMP <=> Adenine. AMP + H2O <=> Adenine + D-Ribose 5-phosphate (R00182, EC 3.2.2.4). Catalysed by AMP nucleosidase: KVU_2323.
* Adenosine <=> Adenine. Adenosine + Orthophosphate <=> Adenine + alpha-D-Ribose 1-phosphate (R01561, EC 2.4.2.1). Catalysed by purine-nucleoside phosphorylase: deoD; purine-nucleoside/S-methyl-5'-thioadenosine phosphorylase / adenosine deaminase: KVU_0474.
* AMP <=> Adenine. AMP + Diphosphate <=> Adenine + 5-Phospho-alpha-D-ribose 1-diphosphate (R00190, EC 2.4.2.7). Catalysed by adenine phosphoribosyltransferase: apt (KVU_0316).
* ATP <=> AMP. ATP + H2O <=> AMP + Diphosphate (R00087, EC 3.6.1.9). Catalysed by nucleoside triphosphate diphosphatase: mazG.
* 3',5'-Cyclic AMP <=> AMP. 3',5'-Cyclic AMP + H2O <=> AMP (R00191, EC 3.1.4.53). Catalysed by 3',5'-cyclic-AMP phosphodiesterase: KVU_2289.
* dATP <=> dADP. dATP + Pyruvate <=> dADP + Phosphoenolpyruvate (R01138, EC 2.7.1.40). Catalysed by pyruvate kinase: pykA.
* dADP <=> dAMP. ATP + dAMP <=> ADP + dADP (R01547, EC 2.7.4.3). Catalysed by adenylate kinase: adk.
* dAMP <=> Deoxyadenosine. dAMP + H2O <=> Deoxyadenosine + Orthophosphate (R02088, EC 3.1.3.5, 3.1.3.89). Catalysed by 5'/3'-nucleotidase: surE; 5'-nucleotidase: KVU_2266; 5'-nucleotidase / UDP-sugar diphosphatase: KVU_1714.
* Deoxyadenosine <=> Deoxyinosine. Deoxyadenosine + H2O <=> Deoxyinosine + Ammonia (R02556, EC 3.5.4.4). Catalysed by adenosine deaminase: add.
* Deoxyadenosine <=> Adenine. Deoxyadenosine + Orthophosphate <=> Adenine + 2-Deoxy-D-ribose 1-phosphate (R02557, EC 2.4.2.1). Catalysed by purine-nucleoside phosphorylase: deoD.
* L-Methionine <=> L-Methionine S-oxide. L-Methionine + Thioredoxin disulfide + H2O <=> L-Methionine S-oxide + Thioredoxin (R02025, EC 1.8.4.14). Catalysed by L-methionine (R)-S-oxide reductase: KVU_2284.
* Cob(I)yrinate a,c diamide <=> Adenosyl cobyrinate a,c diamide. Cob(I)yrinate a,c diamide + ATP <=> Adenosyl cobyrinate a,c diamide + Triphosphate (R05220, EC 2.5.1.17). Catalysed by cob(I)alamin adenosyltransferase: KVU_2125.
* 1-(5'-Phosphoribosyl)-5-amino-4-imidazolecarboxamide <=> 5-Amino-4-imidazolecarboxyamide. 1-(5'-Phosphoribosyl)-5-amino-4-imidazolecarboxamide + Diphosphate <=> 5-Amino-4-imidazolecarboxyamide + 5-Phospho-alpha-D-ribose 1-diphosphate (R04378, EC 2.4.2.7). Catalysed by adenine phosphoribosyltransferase: apt.
* Hypoxanthine <=> Adenine. Adenine + H2O <=> Hypoxanthine + Ammonia (R01244, EC 3.5.4.2). Catalysed by adenine deaminase: ade (KVU_0822), KVU_1075, KVU_2324.
* Hypoxanthine <=> Deoxyinosine. Deoxyinosine + Orthophosphate <=> Hypoxanthine + 2-Deoxy-D-ribose 1-phosphate (R02748, EC 2.4.2.1). Catalysed by purine-nucleoside phosphorylase: deoD.
* IMP <=> Hypoxanthine. IMP + Diphosphate <=> Hypoxanthine + 5-Phospho-alpha-D-ribose 1-diphosphate (R01132, EC 2.4.2.8). Catalysed by hypoxanthine phosphoribosyltransferase: hpt.
* Dimethylallyl diphosphate <=> tRNA containing 6-isopentenyladenosine. Dimethylallyl diphosphate + tRNA adenine <=> Diphosphate + tRNA containing 6-isopentenyladenosine (R01122, EC 2.5.1.75). Catalysed by tRNA dimethylallyltransferase: miaA (KVU_0596).
* D-Fructose <=> D-Fructose 6-phosphate. ATP + D-Fructose <=> ADP + D-Fructose 6-phosphate (R00760, EC 2.7.1.4). Catalysed by fructokinase: cscK (KVU_1689).
* D-Fructose 1-phosphate <=> Glycerone phosphate. D-Fructose 1-phosphate <=> Glycerone phosphate + D-Glyceraldehyde (R02568, EC 4.1.2.13). Catalysed by fructose-bisphosphate aldolase, class I: fbaB.
* D-Mannose <=> D-Mannose 6-phosphate. Protein N(pi)-phospho-L-histidine + D-Mannose <=> Protein histidine + D-Mannose 6-phosphate (R02630, EC 2.7.1.191). Catalysed by mannose PTS system EIIA component: KVU_2564.
* beta-D-Glucose <=> beta-D-Glucose 6-phosphate. ATP + beta-D-Glucose <=> ADP + beta-D-Glucose 6-phosphate (R01600, EC 2.7.1.2). Catalysed by glucokinase: glk.
* CTP <=> CMP. CTP + H2O <=> CMP + Diphosphate (R00515, EC 3.6.1.9, 3.6.1.-). Catalysed by nucleoside triphosphate diphosphatase: mazG; nucleoside triphosphate pyrophosphatase: maf (KVU_1611).
* CMP <=> Cytidine. CMP + H2O <=> Cytidine + Orthophosphate (R00511, EC 3.1.3.5). Catalysed by 5'/3'-nucleotidase: surE; 5'-nucleotidase / UDP-sugar diphosphatase: KVU_1714.
* Cytidine <=> Uridine. Cytidine + H2O <=> Uridine + Ammonia (R01878, EC 3.5.4.5). Catalysed by cytidine deaminase: cdd (KVU_0569).
* Uracil <=> Cytosine. Cytosine + H2O <=> Uracil + Ammonia (R00974, EC 3.5.4.1). Catalysed by cytosine/creatinine deaminase: codAb (KVU_1140), codAch2 (KVU_1630).
* Uracil <=> Pseudouridine 5'-phosphate. Uracil + D-Ribose 5-phosphate <=> Pseudouridine 5'-phosphate + H2O (R01055, EC 4.2.1.70). Catalysed by pseudouridylate synthase: KVU_0904.
* CDP <=> CMP. ATP + CMP <=> ADP + CDP (R00512, EC 2.7.4.25). Catalysed by CMP/dCMP kinase: cmk (KVU_0529).
* dCTP <=> dUTP. dCTP + H2O <=> dUTP + Ammonia (R02325, EC 3.5.4.13). Catalysed by dCTP deaminase: KVU_0871.
* dUDP <=> dUMP. ATP + dUMP <=> ADP + dUDP (R02098, EC 2.7.4.9). Catalysed by dTMP kinase: tmk.
* L-Lysine <=> (3S)-3,6-Diaminohexanoate (R00461, EC 5.4.3.2). Catalysed by lysine 2,3-aminomutase: KVU_1996.
* D-Lysine <=> 6-Amino-2-oxohexanoate. D-Lysine + 2-Oxo acid <=> 6-Amino-2-oxohexanoate + D-Amino acid (R02851, EC 2.6.1.21). Catalysed by D-alanine transaminase: KVU_2546.
* Chitobiose <=> N-Acetyl-D-glucosamine. Chitobiose + H2O <=> 2 N-Acetyl-D-glucosamine (R00022, EC 3.2.1.52). Catalysed by beta-N-acetylhexosaminidase: KVU_0011, nagZ (KVU_1803), KVU_2472.
* Heme <=> Heme O. Heme + H2O + trans,trans-Farnesyl diphosphate <=> Heme O + Diphosphate (R07411, EC 2.5.1.141). Catalysed by heme o synthase: cox10 (KVU_0308).
* Heme O <=> Heme A. Heme O + H2O + 2 Acceptor <=> Heme A + 2 Reduced acceptor (R07412, EC 1.17.99.9). Catalysed by heme a synthase: KVU_1165.
* Hydroxyproline <=> L-1-Pyrroline-3-hydroxy-5-carboxylate. Hydroxyproline + NAD+ <=> L-1-Pyrroline-3-hydroxy-5-carboxylate + NADH + H+ (R03291, EC 1.5.1.2). Catalysed by pyrroline-5-carboxylate reductase: proC.
* Hydroxyproline <=> L-1-Pyrroline-3-hydroxy-5-carboxylate. Hydroxyproline + NADP+ <=> L-1-Pyrroline-3-hydroxy-5-carboxylate + NADPH + H+ (R03293, EC 1.5.1.2). Catalysed by pyrroline-5-carboxylate reductase: proC.
* alpha-D-Ribose 1-phosphate <=> D-Ribose 5-phosphate (R01057, EC 5.4.2.2, 5.4.2.7). Catalysed by phosphoglucomutase: pgm; phosphopentomutase: deoB (KVU_1723).
* UMP <=> UTP. UTP + H2O <=> UMP + Diphosphate (R00662, EC 3.6.1.9, 3.6.1.-). Catalysed by nucleoside triphosphate diphosphatase: mazG; nucleoside triphosphate pyrophosphatase: maf.
* UMP <=> Uridine. UMP + H2O <=> Uridine + Orthophosphate (R00963, EC 3.1.3.5). Catalysed by 5'/3'-nucleotidase: surE; 5'-nucleotidase / UDP-sugar diphosphatase: KVU_1714.
* UMP <=> Uracil. UMP + Diphosphate <=> Uracil + 5-Phospho-alpha-D-ribose 1-diphosphate (R00966, EC 2.4.2.9). Catalysed by uracil phosphoribosyltransferase: KVU_1721.
* Thiamin diphosphate <=> Thiamin triphosphate. Thiamin diphosphate + ADP <=> Thiamin triphosphate + AMP (R11319, EC 2.7.4.3). Catalysed by adenylate kinase: adk.
* Inositol 1-phosphate <=> myo-Inositol. Inositol 1-phosphate + H2O <=> myo-Inositol + Orthophosphate (R01185, EC 3.1.3.25). Catalysed by myo-inositol-1(or 4)-monophosphatase: suhB.
* Menaquinone <=> Menaquinol. Menaquinone + H+ + NADH <=> Menaquinol + NAD+ (R02964, EC 1.6.5.2). Catalysed by NAD(P)H dehydrogenase (quinone): KVU_2351.
* 4-Hydroxybenzoate <=> 3,4-Dihydroxybenzoate. 4-Hydroxybenzoate + Oxygen + NADPH + H+ <=> 3,4-Dihydroxybenzoate + NADP+ + H2O (R01298, EC 1.14.13.2). Catalysed by p-hydroxybenzoate 3-monooxygenase: KVU_PB0199.
* 2-Polyprenyl-6-methoxyphenol <=> 2-Polyprenyl-6-methoxy-1,4-benzoquinone. 2-Polyprenyl-6-methoxyphenol + Oxygen <=> 2-Polyprenyl-6-methoxy-1,4-benzoquinone + H2O (R08773, EC 1.14.13.-). Catalysed by 2-octaprenyl-6-methoxyphenol hydroxylase: KVU_0511, ubiH.
* 2-Polyprenyl-6-methoxy-1,4-benzoquinone <=> 2-Polyprenyl-3-methyl-6-methoxy-1,4-benzoquinone. 2-Polyprenyl-6-methoxy-1,4-benzoquinone + S-Adenosyl-L-methionine <=> 2-Polyprenyl-3-methyl-6-methoxy-1,4-benzoquinone + S-Adenosyl-L-homocysteine (R08774). Catalysed by demethylmenaquinone methyltransferase / 2-methoxy-6-polyprenyl-1,4-benzoquinol methylase: ubiE.
* Links Ubiquinol and Ubiquinone. 2 Ubiquinol + Oxygen + 4 H+ <=> 2 Ubiquinone + 2 H2O + 4 H+ (R11325, EC 7.1.1.7). Catalysed by cytochrome bd ubiquinol oxidase subunit I: cydA (KVU_2532); cytochrome bd ubiquinol oxidase subunit II: cydB (KVU_2531).
* Carboxynorspermidine <=> Norspermidine. Carboxynorspermidine <=> Norspermidine + CO2 (R09082, EC 4.1.1.96). Catalysed by carboxynorspermidine decarboxylase: nspC (KVU_1623).
* UDP-N-acetylmuramoyl-L-alanyl-D-glutamyl-6-carboxy-L-lysyl-D-alanyl-D-alanine <=> Undecaprenyl-diphospho-N-acetylmuramoyl-L-alanyl-D-glutamyl-meso-2,6-diaminopimeloyl-D-alanyl-D-alanine. UDP-N-acetylmuramoyl-L-alanyl-D-glutamyl-6-carboxy-L-lysyl-D-alanyl-D-alanine + di-trans,poly-cis-Undecaprenyl phosphate <=> UMP + Undecaprenyl-diphospho-N-acetylmuramoyl-L-alanyl-D-glutamyl-meso-2,6-diaminopimeloyl-D-alanyl-D-alanine (R05630, EC 2.7.8.13). Catalysed by phospho-N-acetylmuramoyl-pentapeptide-transferase: mraY (KVU_1466).
* Undecaprenyl-diphospho-N-acetylmuramoyl-L-alanyl-D-glutamyl-meso-2,6-diaminopimeloyl-D-alanyl-D-alanine <=> Undecaprenyl-diphospho-N-acetylmuramoyl-(N-acetylglucosamine)-L-alanyl-D-glutamyl-meso-2,6-diaminopimeloyl-D-alanyl-D-alanine. Undecaprenyl-diphospho-N-acetylmuramoyl-L-alanyl-D-glutamyl-meso-2,6-diaminopimeloyl-D-alanyl-D-alanine + UDP-N-acetyl-alpha-D-glucosamine <=> Undecaprenyl-diphospho-N-acetylmuramoyl-(N-acetylglucosamine)-L-alanyl-D-glutamyl-meso-2,6-diaminopimeloyl-D-alanyl-D-alanine + UDP (R05032, EC 2.4.1.227). Catalysed by UDP-N-acetylglucosamine--N-acetylmuramyl-(pentapeptide) pyrophosphoryl-undecaprenol N-acetylglucosamine transferase: murG (KVU_1483).
* UDP-glucose <=> D-Glucose 1-phosphate. UDP-glucose + H2O <=> UMP + D-Glucose 1-phosphate (R00287, EC 3.6.1.9). Catalysed by nucleoside triphosphate diphosphatase: mazG.
* Sucrose <=> D-Glucose + D-Fructose. Sucrose + H2O <=> D-Fructose + D-Glucose (R00801, EC 3.2.1.20). Catalysed by alpha-glucosidase: aglA (KVU_1328).
* Cellobiose <=> D-Glucose. Cellobiose + H2O <=> 2 D-Glucose (R00306, EC 3.2.1.21). Catalysed by beta-glucosidase: bglSf, bglSb; beta-glucosidase: bglA.
* Cellodextrin <=> Cellobiose. Cellodextrin + (n-2) H2O <=> (n-2) D-Glucose + Cellobiose (R02887, EC 3.2.1.21). Catalysed by beta-glucosidase: bglSf, bglSb; beta-glucosidase: bglA.
* beta-D-Glucoside <=> D-Glucose. beta-D-Glucoside + H2O <=> D-Glucose + ROH (R03527, EC 3.2.1.21). Catalysed by beta-glucosidase: bglSf, bglSb; beta-glucosidase: bglA.
* D-Glucuronolactone <=> D-Glucarate. D-Glucuronolactone + NAD+ + 2 H2O <=> D-Glucarate + NADH + H+ (R02957, EC 1.2.1.3). Catalysed by aldehyde dehydrogenase (NAD+): ald, aldA.
* O-Succinyl-L-homoserine <=> L-Homocysteine. O-Succinyl-L-homoserine + Hydrogen sulfide <=> L-Homocysteine + Succinate (R01288, EC 2.5.1.-). Catalysed by O-succinylhomoserine sulfhydrylase: metZ (KVU_0549).
* Indole-3-acetaldehyde <=> Indole-3-acetate. Indole-3-acetaldehyde + NAD+ + H2O <=> Indole-3-acetate + NADH + H+ (R02678, EC 1.2.1.3). Catalysed by aldehyde dehydrogenase (NAD+): ald, aldA.
* (Indol-3-yl)acetamide <=> Indole-3-acetate. (Indol-3-yl)acetamide + H2O <=> Indole-3-acetate + Ammonia (R03096, EC 3.5.1.4). Catalysed by amidase: KVU_0218.
* 3-Hydroxyanthranilate <=> Cinnavalininate. 2 3-Hydroxyanthranilate + 4 Oxygen <=> Cinnavalininate + 2 Superoxide + 2 Hydrogen peroxide + 2 H+ (R02670, EC 1.11.1.21, 1.11.1.6). Catalysed by catalase: katE (KVU_PA0112); catalase-peroxidase: katA.
* Nicotinate D-ribonucleotide <=> Nicotinate. Nicotinate D-ribonucleotide + Diphosphate + ADP + Orthophosphate <=> Nicotinate + 5-Phospho-alpha-D-ribose 1-diphosphate + ATP + H2O + H+ (R01724, EC 6.3.4.21). Catalysed by nicotinate phosphoribosyltransferase: KVU_2339.
* Nicotinate <=> Nicotinamide. Nicotinamide + H2O <=> Nicotinate + Ammonia (R01268, EC 3.5.1.19). Catalysed by nicotinamidase/pyrazinamidase: pncA (KVU_2338).
* Nicotinate D-ribonucleotide <=> Deamino-NAD+. Deamino-NAD+ + H2O <=> AMP + Nicotinate D-ribonucleotide (R03004, EC 3.6.1.9). Catalysed by nucleoside triphosphate diphosphatase: mazG.
* Nicotinate D-ribonucleotide <=> Nicotinate D-ribonucleoside. Nicotinate D-ribonucleotide + H2O <=> Nicotinate D-ribonucleoside + Orthophosphate (R03346, EC 3.1.3.5). Catalysed by 5'/3'-nucleotidase: surE; 5'-nucleotidase / UDP-sugar diphosphatase: KVU_1714.
* Nicotinate D-ribonucleoside <=> Nicotinate. Nicotinate D-ribonucleoside + Orthophosphate <=> Nicotinate + alpha-D-Ribose 1-phosphate + H+ (R02295, EC 2.4.2.1). Catalysed by purine-nucleoside phosphorylase: deoD.
* NAD+ <=> NADP+. ATP + NAD+ <=> ADP + NADP+ (R00104, EC 2.7.1.23). Catalysed by NAD+ kinase: ppnK (KVU_1725).
* NAD+ <=> NADP+. NADPH + NAD+ + H+ <=> NADP+ + NADH + H+ (R13176, EC 7.1.1.1). Catalysed by proton-translocating NAD(P)+ transhydrogenase subunit alpha: pntA (KVU_1202); proton-translocating NAD(P)+ transhydrogenase subunit beta: pntB (KVU_1201).
* dGDP <=> dGTP. dGTP + Pyruvate <=> dGDP + Phosphoenolpyruvate (R01858, EC 2.7.1.40). Catalysed by pyruvate kinase: pykA.
* dGDP <=> dGMP. ATP + dGMP <=> ADP + dGDP (R02090, EC 2.7.4.8). Catalysed by guanylate kinase: KVU_0851.
* dCDP <=> dCMP. ATP + dCMP <=> ADP + dCDP (R01665, EC 2.7.4.25). Catalysed by CMP/dCMP kinase: cmk.
* L-Alanine <=> D-Alanine (R00401, EC 5.1.1.1). Catalysed by alanine racemase: alr (KVU_0886).
* 2,3-Dihydroxytoluene <=> 2-Hydroxy-6-keto-2,4-heptadienoate. 2,3-Dihydroxytoluene + Oxygen <=> 2-Hydroxy-6-keto-2,4-heptadienoate (R04089, EC 1.13.11.2). Catalysed by catechol 2,3-dioxygenase: KVU_0411, KVU_1889.
* 4-Guanidinobutanamide <=> 4-Guanidinobutanoate. 4-Guanidinobutanamide + H2O <=> 4-Guanidinobutanoate + Ammonia (R03180, EC 3.5.1.4). Catalysed by amidase: KVU_0218.
* D-Arginine <=> 5-Guanidino-2-oxopentanoate. D-Arginine + 2-Oxo acid <=> 5-Guanidino-2-oxopentanoate + D-Amino acid (R02924, EC 2.6.1.21). Catalysed by D-alanine transaminase: KVU_2546.
* Indole <=> L-Tryptophan. L-Serine + Indole <=> L-Tryptophan + H2O (R00674, EC 4.2.1.20). Catalysed by tryptophan synthase alpha chain: trpA; tryptophan synthase beta chain: trpB.
* 3-Dehydroshikimate <=> Shikimate. Shikimate + NAD+ <=> 3-Dehydroshikimate + NADH + H+ (R06847, EC 1.1.1.24). Catalysed by quinate/shikimate dehydrogenase (NAD+): KVU_2375.
* Pyridoxal phosphate <=> Pyridoxamine phosphate. Pyridoxamine phosphate + H2O + Oxygen <=> Pyridoxal phosphate + Ammonia + Hydrogen peroxide (R00277, EC 1.4.3.5). Catalysed by pyridoxamine 5'-phosphate oxidase: pdxH.
* D-Glucono-1,5-lactone <=> D-Glucose. D-Glucose + Quinone <=> D-Glucono-1,5-lactone + Hydroquinone (R00305, EC 1.1.5.9). Catalysed by glucose dehydrogenase: KVU_PB0008.
* D-Glucono-1,5-lactone <=> D-Glucose. D-Glucose + Ubiquinone <=> D-Glucono-1,5-lactone + Ubiquinol (R06620, EC 1.1.5.2). Catalysed by quinoprotein glucose dehydrogenase: gcd (KVU_0226).
* D-Gluconic acid <=> 6-Phospho-D-gluconate. ATP + D-Gluconic acid <=> ADP + 6-Phospho-D-gluconate (R01737, EC 2.7.1.12). Catalysed by gluconokinase: idnK (KVU_1350), gntK (KVU_PB0159).
* O-Phospho-L-serine <=> L-Cysteine. O-Phospho-L-serine + Hydrogen sulfide <=> L-Cysteine + Orthophosphate (R07274, EC 2.5.1.47). Catalysed by cysteine synthase: KVU_1110.
* Tryptamine <=> Indole-3-acetaldehyde. Tryptamine + H2O + Oxygen <=> Indole-3-acetaldehyde + Ammonia + Hydrogen peroxide (R02173, EC 1.4.3.4). Catalysed by monoamine oxidase: KVU_PA0126.
* Androstenedione <=> Androsta-1,4-diene-3,17-dione. Androstenedione + Acceptor <=> Androsta-1,4-diene-3,17-dione + Reduced acceptor (R09884, EC 1.3.99.4). Catalysed by 3-oxosteroid 1-dehydrogenase: kstD3 (KVU_PA0184).
* Thymidine <=> dTMP. ATP + Thymidine <=> ADP + dTMP (R01567, EC 2.7.1.21). Catalysed by thymidine kinase: tdk (KVU_0371).
* dTTP <=> dTMP. dTTP + H2O <=> dTMP + Diphosphate (R11323, EC 3.6.1.9, 3.6.1.-). Catalysed by nucleoside triphosphate diphosphatase: mazG; nucleoside triphosphate pyrophosphatase: maf.
* Thymidine <=> dTMP. dTMP + H2O <=> Thymidine + Orthophosphate (R01569, EC 3.1.3.5, 3.1.3.89). Catalysed by 5'/3'-nucleotidase: surE; 5'-nucleotidase: KVU_2266; 5'-nucleotidase / UDP-sugar diphosphatase: KVU_1714.
* Biotin <=> Biotinyl-5'-AMP. ATP + Biotin <=> Diphosphate + Biotinyl-5'-AMP (R01074, EC 6.3.4.15). Catalysed by BirA family transcriptional regulator, biotin operon repressor / biotin---[acetyl-CoA-carboxylase] ligase: KVU_1809.
* Biotinyl-5'-AMP <=> Holo-[carboxylase]. Biotinyl-5'-AMP + Apo-[carboxylase] <=> AMP + Holo-[carboxylase] (R05145, EC 6.3.4.15). Catalysed by BirA family transcriptional regulator, biotin operon repressor / biotin---[acetyl-CoA-carboxylase] ligase: KVU_1809.
* (S)-Ureidoglycine <=> (S)-Ureidoglycolate. (S)-Ureidoglycine + H2O <=> (S)-Ureidoglycolate + Ammonia (R05554, EC 3.5.3.26). Catalysed by (S)-ureidoglycine aminohydrolase: KVU_0492.
* (S)-Ureidoglycolate <=> Urea. (S)-Ureidoglycolate <=> Glyoxylate + Urea (R00776, EC 4.3.2.3). Catalysed by ureidoglycolate lyase: allA (KVU_0491).
* Urea <=> HCO3-. Urea + 2 H2O <=> HCO3- + 2 Ammonia (R13420, EC 3.5.1.5). Catalysed by urease subunit alpha: ureC (KVU_0405); urease subunit beta: ureB (KVU_0404); urease subunit gamma: ureA (KVU_0403).
* HCO3- <=> CO2. HCO3- + H+ <=> CO2 + H2O (R10092, EC 4.2.1.1). Catalysed by carbonic anhydrase: KVU_0032.
* Maltose <=> D-Glucose. Maltose + H2O <=> 2 D-Glucose (R00028, EC 3.2.1.20). Catalysed by alpha-glucosidase: aglA.
* S-Adenosyl-L-homocysteine <=> S-Inosyl-L-homocysteine. S-Adenosyl-L-homocysteine + H2O <=> S-Inosyl-L-homocysteine + Ammonia (R00193, EC 3.5.4.28). Catalysed by 5-methylthioadenosine/S-adenosylhomocysteine deaminase: ssnA.
* 4a-Hydroxytetrahydrobiopterin <=> Dihydrobiopterin. 4a-Hydroxytetrahydrobiopterin <=> Dihydrobiopterin + H2O (R04734, EC 4.2.1.96). Catalysed by 4a-hydroxytetrahydrobiopterin dehydratase: phhB (KVU_0056).
* Naringenin <=> Naringenin 7-O-beta-D-glucoside. Naringenin 7-O-beta-D-glucoside + H2O <=> Naringenin + beta-D-Glucose (R13081, EC 3.2.1.21). Catalysed by beta-glucosidase: bglSf, bglSb; beta-glucosidase: bglA.
* Tyramine <=> 4-Hydroxyphenylacetaldehyde. Tyramine + H2O + Oxygen <=> 4-Hydroxyphenylacetaldehyde + Ammonia + Hydrogen peroxide (R02382, EC 1.4.3.4). Catalysed by monoamine oxidase: KVU_PA0126.
* (S)-4-Hydroxymandelonitrile <=> Dhurrin. Dhurrin + H2O <=> (S)-4-Hydroxymandelonitrile + beta-D-Glucose (R10035, EC 3.2.1.21). Catalysed by beta-glucosidase: bglSf, bglSb; beta-glucosidase: bglA.
* S-(Hydroxymethyl)glutathione <=> S-Formylglutathione. S-(Hydroxymethyl)glutathione + NAD+ <=> S-Formylglutathione + NADH + H+ (R06983, EC 1.1.1.284). Catalysed by S-(hydroxymethyl)glutathione dehydrogenase / alcohol dehydrogenase: adhC.
* S-Formylglutathione <=> Formate. S-Formylglutathione + H2O <=> Formate + Glutathione (R00527, EC 3.1.2.12). Catalysed by S-formylglutathione hydrolase: KVU_2475.
* D-Galacturonate <=> D-Galactaro-1,5-lactone. D-Galacturonate + NAD+ <=> D-Galactaro-1,5-lactone + NADH + H+ (R10841, EC 1.1.1.203). Catalysed by uronate dehydrogenase: KVU_1858.
* Ureidoacrylate <=> Aminoacrylate. Ureidoacrylate + H2O <=> Aminoacrylate + Carbamate (R09980, EC 3.5.1.110). Catalysed by ureidoacrylate peracid hydrolase: KVU_1873.
* Dopamine <=> 3,4-Dihydroxyphenylacetaldehyde. Dopamine + H2O + Oxygen <=> 3,4-Dihydroxyphenylacetaldehyde + Ammonia + Hydrogen peroxide (R04300, EC 1.4.3.4). Catalysed by monoamine oxidase: KVU_PA0126.
* 3-Methoxytyramine <=> 3-Methoxy-4-hydroxyphenylacetaldehyde. 3-Methoxytyramine + H2O + Oxygen <=> 3-Methoxy-4-hydroxyphenylacetaldehyde + Hydrogen peroxide + Ammonia (R04890, EC 1.4.3.4). Catalysed by monoamine oxidase: KVU_PA0126.
* 5-Oxoproline <=> L-Glutamate. ATP + 5-Oxoproline + 2 H2O <=> ADP + Orthophosphate + L-Glutamate (R00251, EC 3.5.2.9). Catalysed by 5-oxoprolinase (ATP-hydrolysing) subunit A: KVU_1342, KVU_2039.
* Propanoate <=> Propanoyl-CoA. ATP + Propanoate + CoA <=> AMP + Diphosphate + Propanoyl-CoA (R00925, EC 6.2.1.1). Catalysed by acetyl-CoA synthetase: KVU_1477.
* myo-Inositol 4-phosphate <=> myo-Inositol. myo-Inositol 4-phosphate + H2O <=> myo-Inositol + Orthophosphate (R01186, EC 3.1.3.25). Catalysed by myo-inositol-1(or 4)-monophosphatase: suhB.
* 4-Aminobutyraldehyde <=> 4-Aminobutanoate. 4-Aminobutyraldehyde + NADP+ + H2O <=> 4-Aminobutanoate + NADPH + H+ (R01986, EC 1.2.1.3). Catalysed by aldehyde dehydrogenase (NAD+): ald, aldA.
* 4-Aminobutyraldehyde <=> 4-Aminobutanoate. 4-Aminobutyraldehyde + NAD+ + H2O <=> 4-Aminobutanoate + NADH + H+ (R02549, EC 1.2.1.3). Catalysed by aldehyde dehydrogenase (NAD+): ald, aldA.
* Carboxyspermidine <=> Spermidine. Carboxyspermidine <=> Spermidine + CO2 (R09081, EC 4.1.1.96). Catalysed by carboxynorspermidine decarboxylase: nspC.
* L-Noradrenaline <=> 3,4-Dihydroxymandelaldehyde. L-Noradrenaline + H2O + Oxygen <=> 3,4-Dihydroxymandelaldehyde + Ammonia + Hydrogen peroxide (R02532, EC 1.4.3.4). Catalysed by monoamine oxidase: KVU_PA0126.
* 3,4-Dihydroxymandelaldehyde <=> L-Adrenaline. L-Adrenaline + H2O + Oxygen <=> 3,4-Dihydroxymandelaldehyde + Methylamine + Hydrogen peroxide (R02919, EC 1.4.3.4). Catalysed by monoamine oxidase: KVU_PA0126.
* L-Metanephrine <=> 3-Methoxy-4-hydroxyphenylglycolaldehyde. L-Metanephrine + H2O + Oxygen <=> 3-Methoxy-4-hydroxyphenylglycolaldehyde + Hydrogen peroxide + Methylamine (R04894, EC 1.4.3.4). Catalysed by monoamine oxidase: KVU_PA0126.
* 3,4-Dihydroxymandelaldehyde <=> 3,4-Dihydroxyphenylethyleneglycol. 3,4-Dihydroxyphenylethyleneglycol + NAD+ <=> 3,4-Dihydroxymandelaldehyde + NADH + H+ (R04880, EC 1.1.1.1). Catalysed by S-(hydroxymethyl)glutathione dehydrogenase / alcohol dehydrogenase: adhC.
* L-Normetanephrine <=> 3-Methoxy-4-hydroxyphenylglycolaldehyde. L-Normetanephrine + H2O + Oxygen <=> 3-Methoxy-4-hydroxyphenylglycolaldehyde + Ammonia + Hydrogen peroxide (R04893, EC 1.4.3.4). Catalysed by monoamine oxidase: KVU_PA0126.
* Creatinine <=> Creatine. Creatinine + H2O <=> Creatine (R01884, EC 3.5.2.10). Catalysed by creatinine amidohydrolase: KVU_0567, KVU_1629, KVU_2407, KVU_2408.
* Creatinine <=> N-Methylhydantoin. Creatinine + H2O <=> N-Methylhydantoin + Ammonia (R02922, EC 3.5.4.21). Catalysed by cytosine/creatinine deaminase: codAb, codAch2.
* N-Methylhydantoin <=> N-Carbamoylsarcosine. ATP + N-Methylhydantoin + 2 H2O <=> ADP + Orthophosphate + N-Carbamoylsarcosine (R03187, EC 3.5.2.14). Catalysed by N-methylhydantoinase A: KVU_1266, KVU_PA0181, KVU_PB0029, hyuA (KVU_PB0043), hyuAB (KVU_PB0141), KVU_PB0150, KVU_PB0173; N-methylhydantoinase B: KVU_1267, KVU_1268, KVU_PA0182, huyB (KVU_PB0028), hyuB (KVU_PB0042), KVU_PB0142, KVU_PB0149, KVU_PB0172.

The pathway described above: Metabolic pathways - Ketogulonicigenium vulgare WSH-001
KEGG pathway kvl01100
